Cardiolipin Biosynthesis CL(22:5(4Z,7Z,10Z,13Z,16Z)/18:2(9Z,12Z)/18:4(6Z,9Z,12Z,15Z)/22:5(4Z,7Z,10Z,13Z,16Z)) (SMP0325347)

Organism: Mus musculus
Category: Metabolite Pathway / Metabolic

Description:
Cardiolipin (CL) is an important component of the inner mitochondrial membrane where it constitutes about 20% of the total lipid composition. It is essential for the optimal function of numerous enzymes that are involved in mitochondrial energy metabolism (Wikipedia). Cardiolipin biosynthesis occurs mainly in the mitochondria, but there also exists an alternative synthesis route for CDP-diacylglycerol that takes place in the endoplasmic reticulum. This second route may supplement this pathway. All membrane-localized enzymes are coloured dark green in the image. First, dihydroxyacetone phosphate (or glycerone phosphate) from glycolysis is used by the cytosolic enzyme glycerol-3-phosphate dehydrogenase [NAD(+)] to synthesize sn-glycerol 3-phosphate. Second, the mitochondrial outer membrane enzyme glycerol-3-phosphate acyltransferase esterifies an acyl-group to the sn-1 position of sn-glycerol 3-phosphate to form 1-acyl-sn-glycerol 3-phosphate (lysophosphatidic acid or LPA). Third, the enzyme 1-acyl-sn-glycerol-3-phosphate acyltransferase converts LPA into phosphatidic acid (PA or 1,2-diacyl-sn-glycerol 3-phosphate) by esterifying an acyl-group to the sn-2 position of the glycerol backbone. PA is then transferred to the inner mitochondrial membrane to continue cardiolipin synthesis. Fourth, magnesium-dependent phosphatidate cytidylyltransferase catalyzes the conversion of PA into CDP-diacylglycerol. Fifth, CDP-diacylglycerol--glycerol-3-phosphate 3-phosphatidyltransferase synthesizes phosphatidylglycerophosphate (PGP). Sixth, phosphatidylglycerophosphatase and protein-tyrosine phosphatase dephosphorylates PGP to form phosphatidylglycerol (PG). Last, cardiolipin synthase catalyzes the synthesis of cardiolipin by transferring a phosphatidyl group from a second CDP-diacylglycerol to PG. It requires a divalent metal cation cofactor.

Proteins:
Glycerol-3-phosphate dehydrogenase [NAD(+)], cytoplasmic (Gpd1, P13707); Glycerol-3-phosphate dehydrogenase [NAD(+)], cytoplasmic (Gpd1, Q5DTS5); 1-Acyl-sn-glycerol-3-phosphate acyltransferase epsilon (Agpat5, Q9D1E8); 1-acyl-sn-glycerol-3-phosphate acyltransferase epsilon (Agpat5, Q8CGN6); Phosphatidate cytidylyltransferase 2 (Cds2, Q99L43); Phosphatidate cytidylyltransferase 2 (Cds2, Q6NSU1); CDP-diacylglycerol--glycerol-3-phosphate 3-phosphatidyltransferase, mitochondrial (Pgs1, Q8BHF7); CDP-diacylglycerol--glycerol-3-phosphate 3-phosphatidyltransferase, mitochondrial (Pgs1, Q8R4R7); Phosphatidylglycerophosphatase and protein-tyrosine phosphatase 1 (Ptpmt1, Q66GT5); Phosphatidylglycerophosphatase and protein-tyrosine phosphatase 1 (Ptpmt1, Q9D622); Glycerol-3-phosphate acyltransferase; Cardiolipin synthase

Genes in the diagram:
Gpam, Crls1

Metabolites:
CDP-DG(22:5(4Z,7Z,10Z,13Z,16Z)/18:2(9Z,12Z)); Coenzyme A; Cytidine monophosphate; Cytidine triphosphate; Dihydroxyacetone phosphate; Glycerol 3-phosphate; Hydrogen Ion; Linoleoyl-CoA; LysoPA(22:5(4Z,7Z,10Z,13Z,16Z)/0:0); NAD; NADH; Osbondoyl-CoA; PA(22:5(4Z,7Z,10Z,13Z,16Z)/18:2(9Z,12Z)); PG(16:0/16:0); PGP(22:5(4Z,7Z,10Z,13Z,16Z)/18:2(9Z,12Z)); Phosphate; Pyrophosphate; Water

Reactions among these elements:
1. Dihydroxyacetone phosphate + NADH => Glycerol 3-phosphate + NAD; catalyst: Glycerol-3-phosphate dehydrogenase [NAD(+)], cytoplasmic (Gpd1)
2. Osbondoyl-CoA + Glycerol 3-phosphate => Coenzyme A + LysoPA(22:5(4Z,7Z,10Z,13Z,16Z)/0:0); catalyst: Glycerol-3-phosphate acyltransferase (Gpam)
3. LysoPA(22:5(4Z,7Z,10Z,13Z,16Z)/0:0) + Linoleoyl-CoA => PA(22:5(4Z,7Z,10Z,13Z,16Z)/18:2(9Z,12Z)) + Coenzyme A; catalyst: 1-Acyl-sn-glycerol-3-phosphate acyltransferase epsilon (Agpat5)
4. Cytidine triphosphate + PA(22:5(4Z,7Z,10Z,13Z,16Z)/18:2(9Z,12Z)) => Pyrophosphate + CDP-DG(22:5(4Z,7Z,10Z,13Z,16Z)/18:2(9Z,12Z)); catalyst: Phosphatidate cytidylyltransferase 2 (Cds2)
5. CDP-DG(22:5(4Z,7Z,10Z,13Z,16Z)/18:2(9Z,12Z)) + Glycerol 3-phosphate => PGP(22:5(4Z,7Z,10Z,13Z,16Z)/18:2(9Z,12Z)) + Cytidine monophosphate; catalyst: CDP-diacylglycerol--glycerol-3-phosphate 3-phosphatidyltransferase, mitochondrial (Pgs1)

References:
PMID 3027100, PMID 3755721, PMID 3015943, PMID 1721057, PMID 16682971, PMID 16141072